964.22 (emmamglass/ProbioticsAndWomensHealth): Pentose and glucuronate interconversions
Organism: Herbaspirillum seropedicae
15 reactions and 32 genes.
The model file names no subsystems; reactions are grouped by the subsystem or pathway that their identifiers have in BiGG, VMH, KEGG or MetaCyc, so a group may be only a fragment of its pathway.
Gene identifiers with a prefix, such as saln:SALB1_2580, appear to be sequence matches in KEGG and can belong to other species.

reaction | equation | compartment | EC | gene rule | PMID
2,5-dioxopentanoate:NADP+ 5-oxidoreductase | 2,5-Dioxopentanoate + H2O + NADP <=> 2-Oxoglutarate + NADPH + 2 H+ | cytosol | 1.2.1.26, 1.2.1.3 | saln:SALB1_2580 or bxe:Bxe_A0172 or rop:ROP_pROB01-04030 or hse:Hsero_1022 or hse:Hsero_1138 or hse:Hsero_0147 or hse:Hsero_2254 or sld:T261_0279 | -
Ribitol:NAD+ 2-oxidoreductase | Ribitol + NAD <=> alpha-D-Ribulose + NADH + H+ | cytosol | 1.1.1.56 | hse:Hsero_1065 | -
ATP:D-ribulose 5-phosphotransferase | alpha-D-Ribulose + ATP <=> ADP + H+ + D-Ribulose5-phosphate | cytosol | 2.7.1.16 | hse:Hsero_1066 | -
GALU | UTP + Glucose-1-phosphate <=> PPi + UDP-glucose | cytosol | 2.7.7.9 | hsz:ACP92_13360 or hsz:ACP92_10820 | -
D-Altronate Hydro-Lyase (2-Dehydro-3-Deoxy-D-Gluconate-Forming) | D-Altronate => H2O + 2-keto-3-deoxygluconate | cytosol | 4.2.1.7 | hse:Hsero_3876 | -
2-Dehydro-3-deoxy-D-gluconate:NAD+ 5-oxidoreductase | 2-keto-3-deoxygluconate + NAD <=> 2,5-Diketo-3-deoxy-D-gluconate + NADH + H+ | cytosol | 1.1.1.125, 1.1.1.127 | hhf:E2K99_05195 or oih:OB2814 or hse:Hsero_0582 | -
D-Xylonate hydro-lyase | D-Xylonate => H2O + 2-Dehydro-3-deoxy-D-xylonate | cytosol | 4.2.1.82 | hse:Hsero_4498 or jal:BZG29_18190 | -
2-Dehydro-3-Deoxy-D-Pentonate Glycolaldehyde-Lyase (Pyruvate-Forming) | 2-Dehydro-3-deoxy-D-xylonate <=> Glycolaldehyde + Pyruvate | cytosol | 4.1.2.28 | sutk:FG381_10605 | -
2,3-cis-polyol(DPN) dehydrogenase (C3-5) | Xylitol + NAD <=> NADH + H+ + D-Lyxulose | cytosol | 1.1.1.9 | ypa:YPA_1997 or hse:Hsero_3396 | -
Xylulokinase | D-Lyxulose + ATP <=> ADP + H+ + D-Xylulose5-phosphate | cytosol | 2.7.1.17 | hrb:Hrubri_2548 or hse:Hsero_0446 or hse:Hsero_3399 | -
D-arabinitol:NAD 4-oxidoreductase | D-Lyxitol + NAD <=> NADH + H+ + D-Lyxulose | cytosol | 1.1.1.11 | hse:Hsero_0445 | -
D-mannonate hydro-lyase | D-Mannonate => H2O + 2-keto-3-deoxygluconate | cytosol | 4.2.1.8 | sgl:SG1838 or csz:CSSP291_08550 | -
L-xylulose reductase | NADP + Xylitol <=> L-Lyxulose + NADPH + H+ | cytosol | 1.1.1.10 | aua:M673_09195 | -
L-Lyxose Aldose-Ketose-Isomerase | L-Lyxulose <=> L-Lyxose | cytosol | 5.3.1.- | hse:Hsero_4450 | -
D-xylose:NAD+ 1-oxidoreductase | beta-D-Xylose + NAD <=> D-Xylonolactone + NADH + H+ | cytosol | 1.1.1.121 | hse:Hsero_4497 or hhf:E2K99_18650 or hse:Hsero_1041 | -

Genes: saln:SALB1_2580, bxe:Bxe_A0172, rop:ROP_pROB01-04030, hse:Hsero_1022, hse:Hsero_1138, hse:Hsero_0147, hse:Hsero_2254, sld:T261_0279, hhf:E2K99_05195, oih:OB2814, hse:Hsero_0582, hse:Hsero_1065, hse:Hsero_1066, hsz:ACP92_13360, hsz:ACP92_10820, hrb:Hrubri_2548, hse:Hsero_0446, hse:Hsero_3399, sutk:FG381_10605, hse:Hsero_3876, hse:Hsero_4498, jal:BZG29_18190, ypa:YPA_1997, hse:Hsero_3396, sgl:SG1838, csz:CSSP291_08550, aua:M673_09195, hse:Hsero_4450, hse:Hsero_0445, hse:Hsero_4497, hhf:E2K99_18650, hse:Hsero_1041